A KEGG organism pathway
Organism: Aeromonas hydrophila ML09-119 (Prokaryotes > Bacteria > other Gammaproteobacteria > Aeromonas)
The steps and any description are KEGG's general ones. This genome's genes are matched to them by orthology.

Reaction sequence 1:
1) D-Glucose 1-phosphate => dTDP-glucose. dTTP + D-Glucose 1-phosphate <=> Diphosphate + dTDP-glucose (R02328, EC 2.7.7.24). Catalysed by glucose-1-phosphate thymidylyltransferase: AHML_15505, AHML_15590.
2) dTDP-glucose => dTDP-4-oxo-6-deoxy-D-glucose. dTDP-glucose <=> dTDP-4-oxo-6-deoxy-D-glucose + H2O (R06513, EC 4.2.1.46). Catalysed by dTDP-glucose 4,6-dehydratase: AHML_15595.
3) dTDP-4-oxo-6-deoxy-D-glucose <=> dTDP-4-dehydro-beta-L-rhamnose (R06514, EC 5.1.3.13). Catalysed by dTDP-4-dehydrorhamnose 3,5-epimerase: AHML_15500.
4) dTDP-4-dehydro-beta-L-rhamnose => dTDP-L-rhamnose. dTDP-L-rhamnose + NADP+ <=> dTDP-4-dehydro-beta-L-rhamnose + NADPH + H+ (R02777, EC 1.1.1.133). Catalysed by dTDP-4-dehydrorhamnose reductase: AHML_15510.

The pathway described above: Polyketide sugar unit biosynthesis - Aeromonas hydrophila ML09-119
KEGG pathway ahy00523
Class: Metabolism > Metabolism of terpenoids and polyketides

Modules complete in this genome:
- dTDP-L-Rha biosynthesis, Glc-1P => dTDP-L-Rha (M00793)
